One subsystem of 907.0 (lanl/friendlyNets), a genome-scale metabolic model of Megasphaera elsdenii: 5 reactions and 9 genes.
The model file names no subsystems; reactions are grouped by the subsystem or pathway that their identifiers have in BiGG, VMH, KEGG or MetaCyc, so a group may be only a fragment of its pathway.

1. glycerol:NAD+ 2-oxidoreductase, EC 1.1.1.6
   NAD + Glycerol ⇌ Glycerone + NADH + H+  (cytosol)
   Genes: WP_027895381.1 or WP_014015306.1

2. ATP:glycerol 3-phosphotransferase, EC 2.7.1.30
   ATP + Glycerol → ADP + H+ + Glycerol-3-phosphate  (cytosol)
   Genes: WP_027895394.1

3. Glycerol:NAD+ oxidoreductase, EC 1.1.1.-, 1.1.1.1, 1.1.1.21
   NAD + Glycerol ⇌ NADH + H+ + D-Glyceraldehyde  (cytosol)
   Genes: WP_027895272.1 or WP_014015304.1 or WP_027895176.1 or WP_027895248.1

4. D-Glyceraldehyde:NAD+ oxidoreductase, EC 1.2.1.3
   H2O + NAD + D-Glyceraldehyde → NADH + 2 H+ + Glycerate  (cytosol)
   Genes: WP_027895591.1

5. propane-1,3-diol:NAD+ 1-oxidoreductase, EC 1.1.1.202
   1,3-Propanediol + NAD ⇌ 3-Hydroxypropanal + NADH + H+  (cytosol)
   Genes: WP_027895548.1

Subsystem: Glycerolipid metabolism